SRR9220802.asm1 (Gibbons-Lab/2021_microbiome_course_data): ATP-driven transport
Organism: an organism or community that the file does not name
12 reactions and 15 genes.
The model file names no subsystems; reactions are grouped by the subsystem or pathway that their identifiers have in BiGG, VMH, KEGG or MetaCyc, so a group may be only a fragment of its pathway.

reaction | equation | compartment | EC | gene rule | PMID
L-arginine transport via ABC system | L-Arginine [extracellular space] + ATP [cytosol] + H2O [cytosol] -> ADP [cytosol] + L-Arginine [cytosol] + H+ [cytosol] + Phosphate [cytosol] | several | 3.6.3.21 | k141_10_6 or k141_16_186 or k141_16_301 or k141_16_418 or k141_16_419 or (k141_16_418 and k141_16_419) or (k141_16_302 and k141_16_418 and k141_16_419) | -
L-asparagine transport via ABC system | L-Asparagine [extracellular space] + ATP [cytosol] + H2O [cytosol] -> ADP [cytosol] + L-Asparagine [cytosol] + H+ [cytosol] + Phosphate [cytosol] | several | - | k141_10_6 or k141_16_186 or k141_16_301 or k141_16_418 or k141_16_419 | -
Glycine transport via ABC system | ATP [cytosol] + Glycine [extracellular space] + H2O [cytosol] -> ADP [cytosol] + Glycine [cytosol] + H+ [cytosol] + Phosphate [cytosol] | several | - | k141_10_6 or k141_16_186 or k141_16_301 or k141_16_418 or k141_16_419 | -
L-lysine transport via ABC system | ATP [cytosol] + H2O [cytosol] + L-Lysine [extracellular space] -> ADP [cytosol] + H+ [cytosol] + L-Lysine [cytosol] + Phosphate [cytosol] | several | 3.6.3.21 | k141_10_6 or k141_16_186 or k141_16_301 or k141_16_418 or k141_16_419 or k141_16_510 | -
NAabc | ATP [cytosol] + H2O [cytosol] + Sodium [extracellular space] -> ADP [cytosol] + H+ [cytosol] + Sodium [cytosol] + Phosphate [cytosol] | several | - | k141_21_25 or k141_21_32 | -
NO3abc | ATP [cytosol] + H2O [cytosol] + Nitrate [extracellular space] -> ADP [cytosol] + H+ [cytosol] + Nitrate [cytosol] + Phosphate [cytosol] | several | - | k141_21_143 | -
PHEabc | ATP [cytosol] + H2O [cytosol] + L-Phenylalanine [extracellular space] -> ADP [cytosol] + H+ [cytosol] + L-Phenylalanine [cytosol] + Phosphate [cytosol] | several | - | k141_10_6 or k141_16_186 or k141_16_301 or k141_16_418 or k141_16_419 | -
Raffinose transport via ABC system (import) | ATP [cytosol] + H2O [cytosol] + Raffinose [extracellular space] -> ADP [cytosol] + H+ [cytosol] + Phosphate [cytosol] + Raffinose [cytosol] | several | - | k141_0_48 | -
L-serine transport via ABC system | ATP [cytosol] + H2O [cytosol] + L-Serine [extracellular space] -> ADP [cytosol] + H+ [cytosol] + Phosphate [cytosol] + L-Serine [cytosol] | several | - | k141_10_6 or k141_16_186 or k141_16_301 or k141_16_418 or k141_16_419 | -
L-threonine transport via ABC system | ATP [cytosol] + H2O [cytosol] + L-Threonine [extracellular space] -> ADP [cytosol] + H+ [cytosol] + Phosphate [cytosol] + L-Threonine [cytosol] | several | - | k141_10_6 or k141_16_186 or k141_16_301 or k141_16_418 or k141_16_419 or (k141_10_29 and k141_10_30 and k141_10_31 and k141_10_32) | -
TRPabc | ATP [cytosol] + H2O [cytosol] + L-Tryptophan [extracellular space] -> ADP [cytosol] + H+ [cytosol] + Phosphate [cytosol] + L-Tryptophan [cytosol] | several | - | k141_10_6 or k141_16_186 or k141_16_301 or k141_16_418 or k141_16_419 | -
TYRabc | ATP [cytosol] + H2O [cytosol] + L-Tyrosine [extracellular space] -> ADP [cytosol] + H+ [cytosol] + Phosphate [cytosol] + L-Tyrosine [cytosol] | several | - | k141_10_6 or k141_16_186 or k141_16_301 or k141_16_418 or k141_16_419 | -

Genes: k141_10_6, k141_16_186, k141_16_301, k141_16_418, k141_16_419, k141_16_302, k141_16_510, k141_21_25, k141_21_32, k141_21_143, k141_0_48, k141_10_29, k141_10_30, k141_10_31, k141_10_32